31800 (SBRG/Pseudomonas_putida_GEMs): Methylglyoxal Metabolism
Organism: an organism or community that the file does not name
4 reactions and 3 genes.
The model file names no subsystems; reactions are grouped by the subsystem or pathway that their identifiers have in BiGG, VMH, KEGG or MetaCyc, so a group may be only a fragment of its pathway.

- Aminoacetone + H2O + O2 -> Hydrogen peroxide + Methylglyoxal + Ammonium in the cytosol. Aminoacetoneoxygen oxidoreductase deaminating flavin containing (EC 1.4.3.21, 1.4.3.4, 1.4.3.6), no gene assigned.
- Reduced glutathione + Methylglyoxal -> (R)-S-Lactoylglutathione in the cytosol. lactoylglutathione lyase (EC 4.4.1.5), encoded by PP_3766.
- H2O + (R)-S-Lactoylglutathione -> Reduced glutathione + H+ + D-Lactate in the cytosol. hydroxyacylglutathione hydrolase (EC 3.1.2.6), encoded by PP_4144. MetaNetX MNXR100356.
- Dihydroxyacetone phosphate -> Methylglyoxal + Phosphate in the cytosol. Methylglyoxal synthase (EC 4.2.3.3), encoded by 31800_03854. Rhea http://identifiers.org/rhea/17937, http://identifiers.org/rhea/17938.